Reactions with no subsystem in Escherichia coli (genome 562.58371) (part 3 of 5)
Subsystem of BiGGr 562_58371, a genome-scale metabolic model of Escherichia coli (genome 562.58371). It holds 581 reactions and 254 genes.

227. Ribonucleoside-triphosphate reductase (CTP) (flavodoxin) (__Ecoli_panGEMs__RNTR3c2)
   CTP(4-) + 2 Flavodoxin reduced + 2 hydron => dCTP(4-) + 2 Flavodoxin semi oxidized + H2O  (cytosol)
   Genes: (EBJKCNLA_03643 and EBJKCNLA_02359 and EBJKCNLA_03236 and EBJKCNLA_03237) or (EBJKCNLA_03643 and EBJKCNLA_04802 and EBJKCNLA_03236 and EBJKCNLA_03237) or (EBJKCNLA_04802 and EBJKCNLA_03236) or (EBJKCNLA_02359 and EBJKCNLA_03236)

228. Ribonucleoside-triphosphate reductase (UTP) (flavodoxin) (__Ecoli_panGEMs__RNTR4c2)
   2 Flavodoxin reduced + 2 hydron + UTP(4-) => dUTP(4-) + 2 Flavodoxin semi oxidized + H2O  (cytosol)
   Genes: (EBJKCNLA_03643 and EBJKCNLA_02359 and EBJKCNLA_03236 and EBJKCNLA_03237) or (EBJKCNLA_03643 and EBJKCNLA_04802 and EBJKCNLA_03236 and EBJKCNLA_03237) or (EBJKCNLA_02359 and EBJKCNLA_03236) or (EBJKCNLA_04802 and EBJKCNLA_03236)

229. 3-Oxo-glutaryl-[ACP] methyl ester synthase (__Ecoli_panGEMs__OGMEACPS)
   hydron + Malonyl-[acyl-carrier protein] + malonyl-CoA methyl ester(4-) => CO2 + coenzyme A(4-) + 3-Oxo-glutaryl-[acyl-carrier protein] methyl ester  (cytosol)
   Genes: EBJKCNLA_01870

230. 3-Oxo-glutaryl-[ACP] methyl ester reductase (__Ecoli_panGEMs__OGMEACPR)
   hydron + NADPH(4-) + 3-Oxo-glutaryl-[acyl-carrier protein] methyl ester => 3-Hydroxyglutaryl-[acyl-carrier protein] methyl ester + NADP(3-)  (cytosol)
   Genes: EBJKCNLA_01868

231. 3-Oxo-glutaryl-[ACP] methyl ester dehydratase (__Ecoli_panGEMs__OGMEACPD)
   3-Hydroxyglutaryl-[acyl-carrier protein] methyl ester => Enoylglutaryl-[acyl-carrier protein] methyl ester + H2O  (cytosol)
   Genes: EBJKCNLA_02849

232. Enoylglutaryl-[ACP] methyl ester reductase (__Ecoli_panGEMs__EGMEACPR)
   Enoylglutaryl-[acyl-carrier protein] methyl ester + hydron + NADPH(4-) => Glutaryl-[acyl-carrier protein] methyl ester + NADP(3-)  (cytosol)
   Genes: EBJKCNLA_01677

233. 3-Oxo-pimeloyl-[ACP] methyl ester synthase (__Ecoli_panGEMs__OPMEACPS)
   Glutaryl-[acyl-carrier protein] methyl ester + hydron + Malonyl-[acyl-carrier protein] => Acyl carrier protein + CO2 + 3-Oxo-pimeloyl-[acyl-carrier protein] methyl ester  (cytosol)
   Genes: EBJKCNLA_00459

234. 3-Oxo-pimeloyl-[ACP] methyl ester reductase (__Ecoli_panGEMs__OPMEACPR)
   hydron + NADPH(4-) + 3-Oxo-pimeloyl-[acyl-carrier protein] methyl ester => 3-Hydroxypimeloyl-[acyl-carrier protein] methyl ester + NADP(3-)  (cytosol)
   Genes: EBJKCNLA_01868

235. 3-Oxo-pimeloyl-[ACP] methyl ester dehydratase (__Ecoli_panGEMs__OPMEACPD)
   3-Hydroxypimeloyl-[acyl-carrier protein] methyl ester => Enoylpimeloyl-[acyl-carrier protein] methyl ester + H2O  (cytosol)
   Genes: EBJKCNLA_02849

236. Enoylpimeloyl-[ACP] methyl ester reductase (__Ecoli_panGEMs__EPMEACPR)
   Enoylpimeloyl-[acyl-carrier protein] methyl ester + hydron + NADPH(4-) => NADP(3-) + Pimeloyl-[acyl-carrier protein] methyl ester  (cytosol)
   Genes: EBJKCNLA_01677

237. Pimeloyl-[ACP] methyl ester esterase (__Ecoli_panGEMs__PMEACPE)
   H2O + Pimeloyl-[acyl-carrier protein] methyl ester => methanol + Pimeloyl-[acyl-carrier protein]  (cytosol)
   Genes: EBJKCNLA_04242

238. 8-amino-7-oxononanoate synthase (__Ecoli_panGEMs__AOXSr2)
   L-alanine + Pimeloyl-[acyl-carrier protein] => (8S)-8-amino-7-oxononanoic acid zwitterion + Acyl carrier protein + CO2  (cytosol)
   Genes: EBJKCNLA_02256

239. 3-hydroxy-2,4-pentadione 5-phosphate thiolase (__Ecoli_panGEMs__PAI2T)
   coenzyme A(4-) + 3-hydroxy-5-phosphonooxypentane-2,4-dione => acetyl-CoA(4-) + glycerone phosphate(2-)  (cytosol)
   Genes: EBJKCNLA_01399

240. DTDP-4-amino-4,6-dideoxy-D-glucose acetyltransferase (__Ecoli_panGEMs__TDPADGAT)
   acetyl-CoA(4-) + DTDP-4-amino-4,6-dideoxy-D-galactose => coenzyme A(4-) + DTDP-4-acetamido-4,6-dideoxy-D-galactose + hydron  (cytosol)
   Genes: EBJKCNLA_03793

241. DTDP-N-4-acetamido-4,6-dideoxy-D-galactose transferase (__Ecoli_panGEMs__AADDGT)
   DTDP-4-acetamido-4,6-dideoxy-D-galactose + beta-D-ManNAcA-(1->4)-alpha-D-GlcNAc-1-diphospho-ditrans,polycis-undecaprenol(3-) => dTDP(3-) + hydron + alpha-D-FucNAc4-(1->4)-beta-D-ManNAcA-(1->4)-D-GlcNAc-undecaprenyl diphosphate(3-)  (cytosol)
   Genes: EBJKCNLA_03790

242. Acyl-(acyl carrier protein):phosphate acyltransferase (C14:1) (__Ecoli_panGEMs__ACPPAT141)
   hydron + phosphate + Cis-tetradec-7-enoyl-[acyl-carrier protein] (n-C14:1) => Acyl carrier protein + Tetradecanoyl-phosphate (n-C14:1)  (cytosol)
   Genes: EBJKCNLA_01867 and EBJKCNLA_01871

243. Acyl-phosphate:glycerol-3-phosphate acyltransferase (C14:1) (__Ecoli_panGEMs__APG3PAT141)
   sn-glycerol 3-phosphate(2-) + Tetradecanoyl-phosphate (n-C14:1) => 1-tetradec-7-enoyl-sn-glycerol 3-phosphate + hydron + phosphate  (cytosol)
   Genes: EBJKCNLA_04566

244. Acyl-(acyl carrier protein):phosphate acyltransferase (C16:1) (__Ecoli_panGEMs__ACPPAT161)
   hydron + Cis-hexadec-9-enoyl-[acyl-carrier protein] (n-C16:1) + phosphate => Acyl carrier protein + Hexadecanoyl-phosphate (n-C16:1)  (cytosol)
   Genes: EBJKCNLA_01867 and EBJKCNLA_01871

245. Acyl-phosphate:glycerol-3-phosphate acyltransferase (C16:1) (__Ecoli_panGEMs__APG3PAT161)
   sn-glycerol 3-phosphate(2-) + Hexadecanoyl-phosphate (n-C16:1) => 1-hexadec-9-enoyl-sn-glycerol 3-phosphate + hydron + phosphate  (cytosol)
   Genes: EBJKCNLA_04566

246. ISC [4Fe-4S] Reduction (__Ecoli_panGEMs__I4FE4SR)
   FADH2(2-) + 2 hydron + IscU with two bound [2Fe-2S] clusters => FAD + IscU with bound [4Fe-4S] cluster  (cytosol)
   Genes: EBJKCNLA_00255

247. ISC [4Fe-4S] Transfer (__Ecoli_panGEMs__I4FE4ST)
   4 hydron + IscU with bound [4Fe-4S] cluster => tetra-mu3-sulfido-tetrairon(2+) + IscU scaffold protein  (cytosol)
   Genes: EBJKCNLA_00255 and EBJKCNLA_00256

248. Iron-sulfur cluster damage (peroxide, spontaneous) (__Ecoli_panGEMs__FESD1s)
   2 tetra-mu3-sulfido-tetrairon(2+) + hydrogen peroxide + 2 hydron => 2 [3Fe-4S] damaged iron-sulfur cluster + 2 iron(3+) + 2 H2O  (cytosol)
   Genes: none (spontaneous)

249. Iron-sulfur cluster repair (__Ecoli_panGEMs__FESR)
   [3Fe-4S] damaged iron-sulfur cluster + iron(2+) => tetra-mu3-sulfido-tetrairon(2+)  (cytosol)
   Genes: EBJKCNLA_03265

250. Iron-sulfur cluster damage (nitrous oxide, spontaneous) (__Ecoli_panGEMs__FESD2s)
   2 tetra-mu3-sulfido-tetrairon(2+) + 2 hydron + 2 nitric oxide => 2 [3Fe-4S] damaged iron-sulfur cluster + 2 iron(3+) + H2O + dinitrogen oxide  (cytosol)
   Genes: none (spontaneous)

251. ISC [2Fe-2S] regeneration (__Ecoli_panGEMs__I2FE2SR)
   [2Fe-1S] desulfurated iron-sulfur cluster + IscS with bound sulfur + IscU scaffold protein => 4 hydron + IscS sulfur acceptor protein + IscU with bound [2Fe-2S] cluster  (cytosol)
   Genes: EBJKCNLA_00255 and EBJKCNLA_00254

252. ISC [2Fe-2S] Transfer (__Ecoli_panGEMs__I2FE2ST)
   4 hydron + IscU with bound [2Fe-2S] cluster => di-mu-sulfido-diiron(2+) + IscU scaffold protein  (cytosol)
   Genes: EBJKCNLA_00255 and EBJKCNLA_00256

253. ISC [2Fe-2S] Synthesis II (__Ecoli_panGEMs__I2FE2SS2)
   FADH2(2-) + 2 iron(2+) + 2 IscS with bound sulfur + IscU with bound [2Fe-2S] cluster => FAD + 6 hydron + 2 IscS sulfur acceptor protein + IscU with two bound [2Fe-2S] clusters  (cytosol)
   Genes: EBJKCNLA_00254 and EBJKCNLA_00255

254. Aminomethyltransferase (THFAT:2)
   (6S)-5-formyltetrahydrofolate(2-) + hydron => H2O + (6R)-5,10-methenyltetrahydrofolate  (cytosol)
   Genes: EBJKCNLA_04786
   Rhea 34767

255. Acyl-(acyl carrier protein):phosphate acyltransferase (C12:0) (__Ecoli_panGEMs__ACPPAT120)
   Dodecanoyl-ACP (n-C12:0ACP) + hydron + phosphate => Acyl carrier protein + Dodecanoly-phosphate (n-C12:0)  (cytosol)
   Genes: EBJKCNLA_01867 and EBJKCNLA_01871

256. Acyl-phosphate:glycerol-3-phosphate acyltransferase (C12:0) (__Ecoli_panGEMs__APG3PAT120)
   Dodecanoly-phosphate (n-C12:0) + sn-glycerol 3-phosphate(2-) => 1-lauroyl-sn-glycerol 3-phosphate(2-) + hydron + phosphate  (cytosol)
   Genes: EBJKCNLA_04566

257. Acyl-(acyl carrier protein):phosphate acyltransferase (C16:0) (__Ecoli_panGEMs__ACPPAT160)
   hydron + Palmitoyl-ACP (n-C16:0ACP) + phosphate => Acyl carrier protein + Hexadecanoyl-phosphate (n-C16:0)  (cytosol)
   Genes: EBJKCNLA_01867 and EBJKCNLA_01871

258. Acylphosphatase (C16:0) (__Ecoli_panGEMs__APH160)
   H2O + Hexadecanoyl-phosphate (n-C16:0) => 2 hydron + hexadecanoate + phosphate  (cytosol)
   Genes: EBJKCNLA_02054

259. Dihydropteridine reductase (__Ecoli_panGEMs__DHPTDNR)
   6,7-Dihydropteridine + 3 hydron + NADPH(4-) => NADP(3-) + 5,6,7,8-tetrahydropteridine  (cytosol)
   Genes: EBJKCNLA_02455

260. Dihydropteridine reductase (NADH) (__Ecoli_panGEMs__DHPTDNRN)
   6,7-Dihydropteridine + 3 hydron + NADH(2-) => NAD(1-) + 5,6,7,8-tetrahydropteridine  (cytosol)
   Genes: EBJKCNLA_02455

261. Thiazole phosphate synthesis (__Ecoli_panGEMs__THZPSN3)
   ATP(4-) + dehydroglycinate + 1-deoxy-D-xylulose 5-phosphate(2-) + hydron + IscS with bound sulfur + NADPH(4-) => 4-methyl-5-(2-phosphonatooxyethyl)thiazole(2-) + adenosine 5'-monophosphate(2-) + CO2 + 2 H2O + IscS sulfur acceptor protein + NADP(3-) + diphosphate(3-)  (cytosol)
   Genes: EBJKCNLA_02600 and EBJKCNLA_03572 and EBJKCNLA_00254 and EBJKCNLA_03569 and EBJKCNLA_03570

262. Octanoate non-lipoylated apo domain ligase (__Ecoli_panGEMs__OCTNLL)
   ATP(4-) + hydron + octanoate => adenosine 5'-monophosphate(2-) + Octanoate (protein bound) + diphosphate(3-)  (cytosol)
   Genes: EBJKCNLA_03054

263. ATP:L-threonyl,HCO3- adenylyltransferase (__Ecoli_panGEMs__R10463)
   ATP(4-) + hydron + Ecoli_panGEMs__h2co3 + L-threonine zwitterion => Ecoli_panGEMs__C20641 + H2O + diphosphate(3-)  (cytosol)
   Genes: EBJKCNLA_04356

264. L-threonylcarbamoyladenylate:adenine37 in tRNA N6-L-threonylcarbamoyltransferase (__Ecoli_panGEMs__R10648)
   Ecoli_panGEMs__C17324 + Ecoli_panGEMs__C20641 => Ecoli_panGEMs__C20751 + adenosine 5'-monophosphate(2-)  (cytosol)
   Genes: EBJKCNLA_04561

265. 2-acyl-glycerophospho-glycerol acyltransferase (n-C16:0) (__Ecoli_panGEMs__2AGPGAT160)
   2-Acyl-sn-glycero-3-phosphoglycerol (n-C16:0) + ATP(4-) + hexadecanoate => adenosine 5'-monophosphate(2-) + Phosphatidylglycerol (dihexadecanoyl, n-C16:0) + diphosphate(3-)  (cytosol)
   Genes: EBJKCNLA_04878

266. Lysophospholipase L2 (acyltransferase, 2-acyl-glycerophosphoglycerol, n-C16:0) (__Ecoli_panGEMs__LPLIPAL2ATG160)
   2-Acyl-sn-glycero-3-phosphoglycerol (n-C16:0) + Phosphatidylglycerol (dihexadecanoyl, n-C16:0) => Acyl phosphatidylglycerol (n-C16:0) + sn-glycero-3-phosphoglycerol(1-)  (cytosol)
   Genes: EBJKCNLA_03757

267. Lysophospholipase L2 (acyltransferase, 2-acyl-glycerophosphoethanolamine, n-C16:0) (__Ecoli_panGEMs__LPLIPAL2ATE160)
   2-hexadecanoyl-sn-glycero-3-phosphoethanolamine zwitterion + Phosphatidylglycerol (dihexadecanoyl, n-C16:0) => Acyl phosphatidylglycerol (n-C16:0) + glycerophosphatidylethanolamine  (cytosol)
   Genes: EBJKCNLA_03757

268. Acyl-phosphate:glycerol-3-phosphate acyltransferase (C16:0) (__Ecoli_panGEMs__APG3PAT160)
   sn-glycerol 3-phosphate(2-) + Hexadecanoyl-phosphate (n-C16:0) => 1-palmitoyl-sn-glycerol 3-phosphate(2-) + hydron + phosphate  (cytosol)
   Genes: EBJKCNLA_04566

269. Acylphosphatase (C12:0) (__Ecoli_panGEMs__APH120)
   Dodecanoly-phosphate (n-C12:0) + H2O => dodecanoate + 2 hydron + phosphate  (cytosol)
   Genes: EBJKCNLA_02054

270. Acylphosphatase (C16:1) (__Ecoli_panGEMs__APH161)
   H2O + Hexadecanoyl-phosphate (n-C16:1) => 2 hydron + palmitoleate + phosphate  (cytosol)
   Genes: EBJKCNLA_02054

271. 2-acyl-glycerophospho-ethanolamine acyltransferase (n-C16:1) (__Ecoli_panGEMs__2AGPEAT161)
   2-Acyl-sn-glycero-3-phosphoethanolamine (n-C16:1) + ATP(4-) + palmitoleate => adenosine 5'-monophosphate(2-) + Phosphatidylethanolamine (dihexadec-9enoyl, n-C16:1) + diphosphate(3-)  (cytosol)
   Genes: EBJKCNLA_04878

272. 2-acyl-glycerophospho-glycerol acyltransferase (n-C16:1) (__Ecoli_panGEMs__2AGPGAT161)
   2-Acyl-sn-glycero-3-phosphoglycerol (n-C16:1) + ATP(4-) + palmitoleate => adenosine 5'-monophosphate(2-) + Phosphatidylglycerol (dihexadec-9-enoyl, n-C16:1) + diphosphate(3-)  (cytosol)
   Genes: EBJKCNLA_04878

273. Lysophospholipase L2 (acyltransferase, 2-acyl-glycerophosphoglycerol, n-C16:1) (__Ecoli_panGEMs__LPLIPAL2ATG161)
   2-Acyl-sn-glycero-3-phosphoglycerol (n-C16:1) + Phosphatidylglycerol (dihexadec-9-enoyl, n-C16:1) => Acyl phosphatidylglycerol (n-C16:1) + sn-glycero-3-phosphoglycerol(1-)  (cytosol)
   Genes: EBJKCNLA_03757

274. Cyclopropane fatty acid synthase (Phosphatidylglycerol, n-C16:0) (__Ecoli_panGEMs__CFAS160G)
   2 (S)-S-adenosyl-L-methionine + Phosphatidylglycerol (dihexadec-9-enoyl, n-C16:1) => 2 S-adenosyl-L-homocysteine zwitterion + Cyclopropane phosphatidylglycerol (dihexadec-9,10-cyclo-anoyl, n-C16:0 cyclo) + 2 hydron  (cytosol)
   Genes: EBJKCNLA_01192

275. Lysophospholipase L2 (acyltransferase, 2-acyl-glycerophosphoethanolamine, n-C16:1) (__Ecoli_panGEMs__LPLIPAL2ATE161)
   2-Acyl-sn-glycero-3-phosphoethanolamine (n-C16:1) + Phosphatidylglycerol (dihexadec-9-enoyl, n-C16:1) => Acyl phosphatidylglycerol (n-C16:1) + glycerophosphatidylethanolamine  (cytosol)
   Genes: EBJKCNLA_03757

276. Acylphosphatase (C14:1) (__Ecoli_panGEMs__APH141)
   H2O + Tetradecanoyl-phosphate (n-C14:1) => 2 hydron + phosphate + myristoleate  (cytosol)
   Genes: EBJKCNLA_02054

277. 2-acyl-glycerophospho-ethanolamine acyltransferase (n-C14:1) (__Ecoli_panGEMs__2AGPEAT141)
   2-Acyl-sn-glycero-3-phosphoethanolamine (n-C14:1) + ATP(4-) + myristoleate => adenosine 5'-monophosphate(2-) + Phosphatidylethanolamine (ditetradec-7-enoyl, n-C14:1) + diphosphate(3-)  (cytosol)
   Genes: EBJKCNLA_04878

278. 2-acyl-glycerophospho-glycerol acyltransferase (n-C14:1) (__Ecoli_panGEMs__2AGPGAT141)
   2-Acyl-sn-glycero-3-phosphoglycerol (n-C14:1) + ATP(4-) + myristoleate => adenosine 5'-monophosphate(2-) + Phosphatidylglycerol (ditetradec-7-enoyl, n-C14:1) + diphosphate(3-)  (cytosol)
   Genes: EBJKCNLA_04878

279. Lysophospholipase L2 (acyltransferase, 2-acyl-glycerophosphoglycerol, n-C14:1) (__Ecoli_panGEMs__LPLIPAL2ATG141)
   2-Acyl-sn-glycero-3-phosphoglycerol (n-C14:1) + Phosphatidylglycerol (ditetradec-7-enoyl, n-C14:1) => Acyl phosphatidylglycerol (n-C14:1) + sn-glycero-3-phosphoglycerol(1-)  (cytosol)
   Genes: EBJKCNLA_03757

280. Lysophospholipase L2 (acyltransferase, 2-acyl-glycerophosphoethanolamine, n-C14:1) (__Ecoli_panGEMs__LPLIPAL2ATE141)
   2-Acyl-sn-glycero-3-phosphoethanolamine (n-C14:1) + Phosphatidylglycerol (ditetradec-7-enoyl, n-C14:1) => Acyl phosphatidylglycerol (n-C14:1) + glycerophosphatidylethanolamine  (cytosol)
   Genes: EBJKCNLA_03757

281. acetyl-CoA:L-phenylalanine N-acetyltransferase (__Ecoli_panGEMs__R00693)
   acetyl-CoA(4-) + L-phenylalanine zwitterion => Ecoli_panGEMs__C03519 + coenzyme A(4-)  (cytosol)
   Genes: EBJKCNLA_04212

282. Rhamanosyl-N-acetylglucosamyl-undecaprenyl diphosphate O-acetyltransferase (LPS O16 antigen biosynthesis) (__Ecoli_panGEMs__O16AT)
   acetyl-CoA(4-) + Rhamanosyl-N-acetylglucosamyl-undecaprenyl diphosphate => O-acetyl-rhamanosyl-N-acetylglucosamyl-undecaprenyl diphosphate + coenzyme A(4-)  (cytosol)
   Genes: GAP

283. Glucosyltransferase I (LPS O16 antigen biosynthesis) (__Ecoli_panGEMs__O16GLCT1)
   O-acetyl-rhamanosyl-N-acetylglucosamyl-undecaprenyl diphosphate + UDP-alpha-D-glucose(2-) => Glucosyl-O-acetyl-rhamanosyl-N-acetylglucosamyl-undecaprenyl diphosphate + hydron + UDP(3-)  (cytosol)
   Genes: GAP

284. Galactofuranosyltransferase (LPS O16 antigen biosynthesis) (__Ecoli_panGEMs__O16GALFT)
   Glucosyl-O-acetyl-rhamanosyl-N-acetylglucosamyl-undecaprenyl diphosphate + UDP-alpha-D-galactofuranose(2-) => Galactofuranosyl-glucosyl-O-acetyl-rhamanosyl-N-acetylglucosamyl-undecaprenyl diphosphate + hydron + UDP(3-)  (cytosol)
   Genes: GAP

285. Glucosyltransferase II (LPS O16 antigen biosynthesis) (__Ecoli_panGEMs__O16GLCT2)
   Galactofuranosyl-glucosyl-O-acetyl-rhamanosyl-N-acetylglucosamyl-undecaprenyl diphosphate + UDP-alpha-D-glucose(2-) => hydron + O16 antigen undecaprenyl diphosphate + UDP(3-)  (cytosol)

286. Poly-?-1,6-N-acetyl-D-glucosamine synthase (__Ecoli_panGEMs__PUACGAMS)
   Poly-?-1,6-N-acetyl-D-glucosamine + UDP(3-) <=> UDP-N-acetyl-alpha-D-glucosamine(2-)  (cytosol)
   Genes: EBJKCNLA_02006 and EBJKCNLA_02005

287. Acylphosphatase (C14:0) (__Ecoli_panGEMs__APH140)
   H2O + Tetradecanoyl-phosphate (n-C14:0) => 2 hydron + phosphate + tetradecanoate  (cytosol)
   Genes: EBJKCNLA_02054

288. 2-acyl-glycerophospho-ethanolamine acyltransferase (n-C14:0) (__Ecoli_panGEMs__2AGPEAT140)
   PE(0:0/14:0) + ATP(4-) + tetradecanoate => adenosine 5'-monophosphate(2-) + Phosphatidylethanolamine (ditetradecanoyl, n-C14:0) + diphosphate(3-)  (cytosol)
   Genes: EBJKCNLA_04878

289. 2-acyl-glycerophospho-glycerol acyltransferase (n-C14:0) (__Ecoli_panGEMs__2AGPGAT140)
   2-Acyl-sn-glycero-3-phosphoglycerol (n-C14:0) + ATP(4-) + tetradecanoate => adenosine 5'-monophosphate(2-) + Phosphatidylglycerol (ditetradecanoyl, n-C14:0) + diphosphate(3-)  (cytosol)
   Genes: EBJKCNLA_04878

290. Lysophospholipase L2 (acyltransferase, 2-acyl-glycerophosphoglycerol, n-C14:0) (__Ecoli_panGEMs__LPLIPAL2ATG140)
   2-Acyl-sn-glycero-3-phosphoglycerol (n-C14:0) + Phosphatidylglycerol (ditetradecanoyl, n-C14:0) => Acyl phosphatidylglycerol (n-C14:0) + sn-glycero-3-phosphoglycerol(1-)  (cytosol)
   Genes: EBJKCNLA_03757

291. Lysophospholipase L2 (acyltransferase, 2-acyl-glycerophosphoethanolamine, n-C14:0) (__Ecoli_panGEMs__LPLIPAL2ATE140)
   PE(0:0/14:0) + Phosphatidylglycerol (ditetradecanoyl, n-C14:0) => Acyl phosphatidylglycerol (n-C14:0) + glycerophosphatidylethanolamine  (cytosol)
   Genes: EBJKCNLA_03757

292. SUF Cysteine desulfuration (__Ecoli_panGEMs__SCYSDS)
   L-cysteine zwitterion + SufSE sulfur acceptor complex => L-alanine + SufSE with bound sulfur  (cytosol)
   Genes: EBJKCNLA_01173 and EBJKCNLA_01174

293. Ferrichrome reductase (__Ecoli_panGEMs__FECRMR1)
   FADH2(2-) + 2 Ferrichrome => FAD + 2 iron(2+) + 2 Ferrichrome minus Fe(III) + 2 hydron  (cytosol)

294. Aerobactin reductase (__Ecoli_panGEMs__ARBTNR1)
   2 Aerobactin + FADH2(2-) => 2 aerobactinate(3-) + FAD + 2 iron(2+) + 2 hydron  (cytosol)

295. Ferroxamine reductase (__Ecoli_panGEMs__FEOXAMR1)
   FADH2(2-) + 2 Generic ferrioxamine-Fe-III => FAD + 2 iron(2+) + 2 Ferroxamine minus Fe(3) + 2 hydron  (cytosol)
   Genes: EBJKCNLA_03075

296. Fe(III)hydroxamate reductase (__Ecoli_panGEMs__FE3HOXR1)
   FADH2(2-) + 2 Fe(III)hydroxamate => FAD + 2 iron(2+) + 2 Fe(III)hydoxamate, unloaded + 2 hydron  (cytosol)

297. Coprogen(Fe(III)) reductase (__Ecoli_panGEMs__CPGNR1)
   2 Coprogen + FADH2(2-) => 2 Coprogen unloaded (no Fe(III)) + FAD + 2 iron(2+) + 2 hydron  (cytosol)

298. Acyl-CoA dehydrogenase (hexadecanoyl-CoA) (__Ecoli_panGEMs__ACOAD7f)
   FAD + palmitoyl-CoA(4-) <=> FADH2(2-) + (E)-hexadec-2-enoyl-CoA(4-)  (cytosol)
   Genes: EBJKCNLA_02775

299. Acyl-CoA dehydrogenase (octadecanoyl-CoA) (__Ecoli_panGEMs__ACOAD8f)
   FAD + stearoyl-CoA(4-) <=> FADH2(2-) + trans-2-octadecenoyl-CoA(4-)  (cytosol)
   Genes: EBJKCNLA_02775

300. Acyl-CoA dehydrogenase (dodecanoyl-CoA) (__Ecoli_panGEMs__ACOAD5f)
   lauroyl-CoA(4-) + FAD <=> trans-dodec-2-enoyl-CoA(4-) + FADH2(2-)  (cytosol)
   Genes: EBJKCNLA_02775

301. Acyl-CoA dehydrogenase (octanoyl-CoA) (__Ecoli_panGEMs__ACOAD3f)
   FAD + octanoyl-CoA(4-) <=> FADH2(2-) + trans-oct-2-enoyl-CoA(4-)  (cytosol)
   Genes: EBJKCNLA_02775

302. Acyl-CoA dehydrogenase (hexanoyl-CoA) (__Ecoli_panGEMs__ACOAD2f)
   FAD + hexanoyl-CoA(4-) <=> FADH2(2-) + trans-hex-2-enoyl-CoA(4-)  (cytosol)
   Genes: EBJKCNLA_02775

303. Acyl-CoA dehydrogenase (decanoyl-CoA) (__Ecoli_panGEMs__ACOAD4f)
   decanoyl-CoA(4-) + FAD <=> trans-dec-2-enoyl-CoA(4-) + FADH2(2-)  (cytosol)
   Genes: EBJKCNLA_02775

304. Acyl-CoA dehydrogenase (tetradecanoyl-CoA) (__Ecoli_panGEMs__ACOAD6f)
   FAD + myristoyl-CoA(4-) <=> FADH2(2-) + trans-tetradec-2-enoyl-CoA(4-)  (cytosol)
   Genes: EBJKCNLA_02775

305. Acyl-CoA dehydrogenase (butanoyl-CoA) (__Ecoli_panGEMs__ACOAD1fr)
   crotonoyl-CoA(4-) + FADH2(2-) => butyryl-CoA(4-) + FAD  (cytosol)
   Genes: EBJKCNLA_01158

306. Acyl-CoA dehydrogenase (butanoyl-CoA) (__Ecoli_panGEMs__ACOAD1fr:2)
   butyryl-CoA(4-) + FAD => crotonoyl-CoA(4-) + FADH2(2-)  (cytosol)
   Genes: EBJKCNLA_02775

307. Acylphosphatase (C18:0) (__Ecoli_panGEMs__APH180)
   H2O + Octadecanoyl-phosphate (n-C18:0) => 2 hydron + octadecanoate + phosphate  (cytosol)
   Genes: EBJKCNLA_02054

308. 2-acyl-glycerophospho-glycerol acyltransferase (n-C18:0) (__Ecoli_panGEMs__2AGPGAT180)
   2-Acyl-sn-glycero-3-phosphoglycerol (n-C18:0) + ATP(4-) + octadecanoate => adenosine 5'-monophosphate(2-) + Phosphatidylglycerol (dioctadecanoyl, n-C18:0) + diphosphate(3-)  (cytosol)
   Genes: EBJKCNLA_04878

309. Phosphatidylglycerol synthase (n-C14:1) (__Ecoli_panGEMs__PGSA141)
   CDP-1,2-ditetradec-7-enoylglycerol + sn-glycerol 3-phosphate(2-) => cytidine 5'-monophosphate(2-) + hydron + Phosphatidylglycerophosphate (ditetradec-7-enoyl, n-C14:1)  (cytosol)
   Genes: EBJKCNLA_00943

310. Phosphatidylglycerol phosphate phosphatase (n-C14:1) (__Ecoli_panGEMs__PGPP141)
   H2O + Phosphatidylglycerophosphate (ditetradec-7-enoyl, n-C14:1) => Phosphatidylglycerol (ditetradec-7-enoyl, n-C14:1) + phosphate  (cytosol)
   Genes: EBJKCNLA_02606 or EBJKCNLA_01688

311. Phosphatidylserine syntase (n-C14:1) (__Ecoli_panGEMs__PSSA141)
   CDP-1,2-ditetradec-7-enoylglycerol + L-serine => cytidine 5'-monophosphate(2-) + hydron + Phosphatidylserine (ditetradec-7-enoyl, n-C14:1)  (cytosol)
   Genes: EBJKCNLA_00197

312. Phosphatidylserine syntase (n-C18:0) (__Ecoli_panGEMs__PSSA180)
   CDP-1,2-dioctadecanoylglycerol + L-serine => cytidine 5'-monophosphate(2-) + hydron + Phosphatidylserine (dioctadecanoyl, n-C18:0)  (cytosol)
   Genes: EBJKCNLA_00197

313. CDP-Diacylglycerol pyrophostatase (n-C18:0) (__Ecoli_panGEMs__CDAPPA180)
   CDP-1,2-dioctadecanoylglycerol + H2O => cytidine 5'-monophosphate(2-) + 2 hydron + 1,2-dioctadecanoyl-sn-glycerol 3-phosphate  (cytosol)
   Genes: EBJKCNLA_03649

314. Phosphatidate phosphatase (n-C18:0) (__Ecoli_panGEMs__PAPA180)
   H2O + 1,2-dioctadecanoyl-sn-glycerol 3-phosphate => 1,2-dioctadecanoyl-sn-glycerol + phosphate  (cytosol)
   Genes: EBJKCNLA_01688

315. Diacylglycerol kinase (n-C18:0) (__Ecoli_panGEMs__DAGK180)
   1,2-dioctadecanoyl-sn-glycerol + ATP(4-) => ADP(3-) + hydron + 1,2-dioctadecanoyl-sn-glycerol 3-phosphate  (cytosol)
   Genes: EBJKCNLA_03509

316. CDP-Diacylglycerol pyrophostatase (n-C14:0) (__Ecoli_panGEMs__CDAPPA140)
   CDP-1,2-ditetradecanoylglycerol + H2O => cytidine 5'-monophosphate(2-) + 2 hydron + 1,2-dimyrsitoylphosphatidate(2-)  (cytosol)
   Genes: EBJKCNLA_03649

317. Phosphatidylglycerol synthase (n-C14:0) (__Ecoli_panGEMs__PGSA140)
   CDP-1,2-ditetradecanoylglycerol + sn-glycerol 3-phosphate(2-) => cytidine 5'-monophosphate(2-) + hydron + Phosphatidylglycerophosphate (ditetradecanoyl, n-C14:0)  (cytosol)
   Genes: EBJKCNLA_00943

318. Phosphatidylglycerol phosphate phosphatase (n-C14:0) (__Ecoli_panGEMs__PGPP140)
   H2O + Phosphatidylglycerophosphate (ditetradecanoyl, n-C14:0) => Phosphatidylglycerol (ditetradecanoyl, n-C14:0) + phosphate  (cytosol)
   Genes: EBJKCNLA_02606 or EBJKCNLA_01688

319. Lipid A disaccaride synthase (__Ecoli_panGEMs__LPADSS)
   lipid X(2-) + UDP-2,3-bis(3-hydroxytetradecanoyl)glucosamine => hydron + 2,3,2',3'-tetrakis(3-hydroxytetradecanoyl)-alpha-D-glucosaminyl-1,6-beta-D-glucosamine 1-phosphate(2-) + UDP(3-)  (cytosol)
   Genes: EBJKCNLA_02847

320. 3-hydroxyacyl-[acyl-carrier-protein] dehydratase (n-C14:0) (__Ecoli_panGEMs__3HAD140)
   (R)-3-Hydroxytetradecanoyl-[acyl-carrier protein] => H2O + Trans-Tetradec-2-enoyl-[acyl-carrier protein]  (cytosol)
   Genes: EBJKCNLA_02068 or EBJKCNLA_02849

321. Phosphatidylglycerol synthase (n-C18:1) (__Ecoli_panGEMs__PGSA181)
   CDP-1,2-dioctadec-11-enoylglycerol + sn-glycerol 3-phosphate(2-) => cytidine 5'-monophosphate(2-) + hydron + Phosphatidylglycerophosphate (dioctadec-11-enoyl, n-C18:1)  (cytosol)
   Genes: EBJKCNLA_00943

322. Phosphatidylglycerol phosphate phosphatase (n-C18:1) (__Ecoli_panGEMs__PGPP181)
   H2O + Phosphatidylglycerophosphate (dioctadec-11-enoyl, n-C18:1) => Phosphatidylglycerol (dioctadec-11-enoyl, n-C18:1) + phosphate  (cytosol)
   Genes: EBJKCNLA_01688 or EBJKCNLA_02606

323. Lysophospholipase L2 (acyltransferase, 2-acyl-glycerophosphoglycerol, n-C18:1) (__Ecoli_panGEMs__LPLIPAL2ATG181)
   2-Acyl-sn-glycero-3-phosphoglycerol (n-C18:1) + Phosphatidylglycerol (dioctadec-11-enoyl, n-C18:1) => Acyl phosphatidylglycerol (n-C18:1) + sn-glycero-3-phosphoglycerol(1-)  (cytosol)
   Genes: EBJKCNLA_03757

324. Lysophospholipase L2 (acyltransferase, 2-acyl-glycerophosphoethanolamine, n-C18:1) (__Ecoli_panGEMs__LPLIPAL2ATE181)
   2-Acyl-sn-glycero-3-phosphoethanolamine (n-C18:1) + Phosphatidylglycerol (dioctadec-11-enoyl, n-C18:1) => Acyl phosphatidylglycerol (n-C18:1) + glycerophosphatidylethanolamine  (cytosol)
   Genes: EBJKCNLA_03757

325. Cyclopropane fatty acid synthase (Phosphatidylglycerol, n-C18:0) (__Ecoli_panGEMs__CFAS180G)
   2 (S)-S-adenosyl-L-methionine + Phosphatidylglycerol (dioctadec-11-enoyl, n-C18:1) => 2 S-adenosyl-L-homocysteine zwitterion + Cyclopropane phosphatidylglycerol (dioctadec-11,12-cyclo-anoyl, n-C18:0 cyclo) + 2 hydron  (cytosol)
   Genes: EBJKCNLA_01192

326. Phosphatidylserine syntase (n-C18:1) (__Ecoli_panGEMs__PSSA181)
   CDP-1,2-dioctadec-11-enoylglycerol + L-serine => cytidine 5'-monophosphate(2-) + hydron + Phosphatidylserine (dioctadec-11-enoyl, n-C18:1)  (cytosol)
   Genes: EBJKCNLA_00197

327. Ribonucleoside-diphosphate reductase (GDP) (glutaredoxin) (__Ecoli_panGEMs__RNDR2b)
   GDP(3-) + Glutaredoxin (reduced) => dGDP(3-) + Glutaredoxin (oxidized) + H2O  (cytosol)
   Genes: (EBJKCNLA_02174 and EBJKCNLA_00139 and EBJKCNLA_00138) or (EBJKCNLA_00139 and EBJKCNLA_00138 and EBJKCNLA_01899) or (EBJKCNLA_00139 and EBJKCNLA_00138 and EBJKCNLA_01200) or (EBJKCNLA_00139 and EBJKCNLA_00138 and EBJKCNLA_04017)

328. Phosphatidylserine syntase (n-C16:1) (__Ecoli_panGEMs__PSSA161)
   CDP-1,2-dihexadec-9-enoylglycerol + L-serine => cytidine 5'-monophosphate(2-) + hydron + Phosphatidylserine (dihexadec-9-enoyl, n-C16:1)  (cytosol)
   Genes: EBJKCNLA_00197

329. Phosphatidylglycerol synthase (n-C16:1) (__Ecoli_panGEMs__PGSA161)
   CDP-1,2-dihexadec-9-enoylglycerol + sn-glycerol 3-phosphate(2-) => cytidine 5'-monophosphate(2-) + hydron + Phosphatidylglycerophosphate (dihexadec-9-enoyl, n-C16:1)  (cytosol)
   Genes: EBJKCNLA_00943

330. Phosphatidylglycerol phosphate phosphatase (n-C16:1) (__Ecoli_panGEMs__PGPP161)
   H2O + Phosphatidylglycerophosphate (dihexadec-9-enoyl, n-C16:1) => Phosphatidylglycerol (dihexadec-9-enoyl, n-C16:1) + phosphate  (cytosol)
   Genes: EBJKCNLA_02606 or EBJKCNLA_01688

331. FMNH2-dependent monooxygenase (butanesulfonate) (__Ecoli_panGEMs__FDMO4)
   butane-1-sulfonate + FMNH2(2-) + dioxygen => butanal + FMN + H2O + hydron + sulfite  (cytosol)
   Genes: EBJKCNLA_02088

332. Fe(III)hydroxamate reductase (__Ecoli_panGEMs__FE3HOXR2)
   2 Fe(III)hydroxamate + FMNH2(2-) => 2 iron(2+) + 2 Fe(III)hydoxamate, unloaded + FMN + 2 hydron  (cytosol)

333. FMNH2-dependent monooxygenase (sulfoacetate) (__Ecoli_panGEMs__FDMO6)
   FMNH2(2-) + dioxygen + sulfonatoacetate => FMN + glyoxylate + H2O + hydron + sulfite  (cytosol)
   Genes: EBJKCNLA_02088

334. Ferrichrome reductase (__Ecoli_panGEMs__FECRMR2)
   2 Ferrichrome + FMNH2(2-) => 2 iron(2+) + 2 Ferrichrome minus Fe(III) + FMN + 2 hydron  (cytosol)

335. Aerobactin reductase (__Ecoli_panGEMs__ARBTNR2)
   2 Aerobactin + FMNH2(2-) => 2 aerobactinate(3-) + 2 iron(2+) + FMN + 2 hydron  (cytosol)

336. Ferroxamine reductase (__Ecoli_panGEMs__FEOXAMR2)
   2 Generic ferrioxamine-Fe-III + FMNH2(2-) => 2 iron(2+) + 2 Ferroxamine minus Fe(3) + FMN + 2 hydron  (cytosol)
   Genes: EBJKCNLA_03075

337. Fe-enterobactin reduction (Fe(III)-unloading) (__Ecoli_panGEMs__FEENTERR2)
   2 Fe-enterobactin + FMNH2(2-) => 2 enterobactin + 2 iron(2+) + FMN + 2 hydron  (cytosol)

338. FMNH2-dependent monooxygenase (methanesulfonate) (__Ecoli_panGEMs__FDMO2)
   FMNH2(2-) + methanesulfonate + dioxygen => formaldehyde + FMN + H2O + hydron + sulfite  (cytosol)
   Genes: EBJKCNLA_02088

339. Coprogen(Fe(III)) reductase (__Ecoli_panGEMs__CPGNR2)
   2 Coprogen + FMNH2(2-) => 2 Coprogen unloaded (no Fe(III)) + 2 iron(2+) + FMN + 2 hydron  (cytosol)

340. Dihydroneopterin aldolase reversible (__Ecoli_panGEMs__DHNPA2r)
   Dihydroneopterin <=> 2-amino-6-(hydroxymethyl)-7,8-dihydropteridin-4-ol + (Z)-1,2-ethenediol  (cytosol)
   Genes: EBJKCNLA_04567

341. CDP-Diacylglycerol pyrophostatase (n-C12:0) (__Ecoli_panGEMs__CDAPPA120)
   CDP-1,2-didodecanoylglycerol + H2O => cytidine 5'-monophosphate(2-) + 2 hydron + 1,2-didodecanoyl-sn-glycerol 3-phosphate  (cytosol)
   Genes: EBJKCNLA_03649

342. Phosphatidylserine syntase (n-C12:0) (__Ecoli_panGEMs__PSSA120)
   CDP-1,2-didodecanoylglycerol + L-serine => cytidine 5'-monophosphate(2-) + hydron + Phosphatidylserine (didodecanoyl, n-C12:0)  (cytosol)
   Genes: EBJKCNLA_00197

343. Acyl-phosphate:glycerol-3-phosphate acyltransferase (C18:1) (__Ecoli_panGEMs__APG3PAT181)
   sn-glycerol 3-phosphate(2-) + Octadecanoyl-phosphate (n-C18:1) => 1-octadec-11-enoyl-sn-glycerol 3-phosphate + hydron + phosphate  (cytosol)
   Genes: EBJKCNLA_04566

344. Acylphosphatase (C18:1) (__Ecoli_panGEMs__APH181)
   H2O + Octadecanoyl-phosphate (n-C18:1) => 2 hydron + oleate + phosphate  (cytosol)
   Genes: EBJKCNLA_02054

345. 2-acyl-glycerophospho-glycerol acyltransferase (n-C18:1) (__Ecoli_panGEMs__2AGPGAT181)
   2-Acyl-sn-glycero-3-phosphoglycerol (n-C18:1) + ATP(4-) + oleate => adenosine 5'-monophosphate(2-) + Phosphatidylglycerol (dioctadec-11-enoyl, n-C18:1) + diphosphate(3-)  (cytosol)
   Genes: EBJKCNLA_04878

346. 2-acyl-glycerophospho-ethanolamine acyltransferase (n-C18:1) (__Ecoli_panGEMs__2AGPEAT181)
   2-Acyl-sn-glycero-3-phosphoethanolamine (n-C18:1) + ATP(4-) + oleate => adenosine 5'-monophosphate(2-) + Phosphatidylethanolamine (dioctadec-11-enoyl, n-C18:1) + diphosphate(3-)  (cytosol)
   Genes: EBJKCNLA_04878

347. L-methionine-S-oxide reductase (__Ecoli_panGEMs__METSOXR1)
   L-methionine (S)-S-oxide + Reduced thioredoxin => H2O + L-methionine + Oxidized thioredoxin  (cytosol)
   Genes: (EBJKCNLA_00200 and EBJKCNLA_03255) or (EBJKCNLA_03799 and EBJKCNLA_03255) or (EBJKCNLA_04079 and EBJKCNLA_00200) or (EBJKCNLA_04079 and EBJKCNLA_03799)

348. L-methionine-R-sulfoxide reductase (__Ecoli_panGEMs__METSOXR2)
   L-methionine (R)-S-oxide + Reduced thioredoxin => H2O + L-methionine + Oxidized thioredoxin  (cytosol)
   Genes: (EBJKCNLA_00200 and EBJKCNLA_01078) or (EBJKCNLA_03799 and EBJKCNLA_01078) or (EBJKCNLA_01021 and EBJKCNLA_03799) or (EBJKCNLA_01021 and EBJKCNLA_00200)

349. Ribonucleoside-diphosphate reductase (GDP) (__Ecoli_panGEMs__RNDR2)
   GDP(3-) + Reduced thioredoxin => dGDP(3-) + H2O + Oxidized thioredoxin  (cytosol)
   Genes: (EBJKCNLA_03799 and EBJKCNLA_00548 and EBJKCNLA_00547) or (EBJKCNLA_00200 and EBJKCNLA_00548 and EBJKCNLA_00547)

350. Hydrogen peroxide reductase (thioredoxin) (__Ecoli_panGEMs__THIORDXi)
   hydrogen peroxide + Reduced thioredoxin => 2 H2O + Oxidized thioredoxin  (cytosol)
   Genes: (EBJKCNLA_03799 and EBJKCNLA_00311) or EBJKCNLA_01143 or (EBJKCNLA_00200 and EBJKCNLA_00311)